m-cresol degradation in an organism or community that the file does not name
Subsystem of azospira_genomic (mishakula-group/community_sampling), a genome-scale metabolic model of an organism or community that the file does not name. It holds 5 reactions and 2 genes.
The model file names no subsystems; reactions are grouped by the subsystem or pathway that their identifiers have in BiGG, VMH, KEGG or MetaCyc, so a group may be only a fragment of its pathway.

reaction | equation | compartment | EC | gene rule | PMID
Phenylethylalcohol:NAD+ oxidoreductase | NAD0 [oryzae_c] + 2-phenylethanol0 [oryzae_c] + 0.01 oryzae_ALCD25xi_oryzae_c upper bound [fraction_reaction] <=> H+0 [oryzae_c] + NADH0 [oryzae_c] + alpha-Tolualdehyde0 [oryzae_c] + 0.01 oryzae_ALCD25xi_oryzae_c lower bound [fraction_reaction] | several | 1.1.1.1 | oryzae_NC_016616_1_2369822_2368815 | -
4-Hydroxyphenylethanol:NAD+ oxidoreductase | NAD0 [oryzae_c] + Tyrosol0 [oryzae_c] + 0.01 oryzae_rxn02996_oryzae_c0_oryzae_c upper bound [fraction_reaction] <=> H+0 [oryzae_c] + NADH0 [oryzae_c] + 4-Hydroxyphenylacetaldehyde0 [oryzae_c] + 0.01 oryzae_rxn02996_oryzae_c0_oryzae_c lower bound [fraction_reaction] | several | 1.1.1.1 | oryzae_NC_016616_1_2369822_2368815 | -
p-Methylbenzaldehyde:NADP+ oxidoreductase | H2O0 [oryzae_c] + NADP0 [oryzae_c] + p-Tolualdehyde0 [oryzae_c] + 0.01 oryzae_rxn03601_oryzae_c0_oryzae_c upper bound [fraction_reaction] <=> 2 H+0 [oryzae_c] + NADPH0 [oryzae_c] + Toluate0 [oryzae_c] + 0.01 oryzae_rxn03601_oryzae_c0_oryzae_c lower bound [fraction_reaction] | several | 1.2.1.28 | oryzae_NC_016616_1_1524762_1526264 | -
R05663 | H2O0 [oryzae_c] + NADP0 [oryzae_c] + o-Tolualdehyde0 [oryzae_c] + 0.01 oryzae_rxn03934_oryzae_c0_oryzae_c upper bound [fraction_reaction] <=> 2 H+0 [oryzae_c] + NADPH0 [oryzae_c] + o-Toluate0 [oryzae_c] + 0.01 oryzae_rxn03934_oryzae_c0_oryzae_c lower bound [fraction_reaction] | several | 1.2.1.28 | oryzae_NC_016616_1_1524762_1526264 | -
R05664 | H2O0 [oryzae_c] + NADP0 [oryzae_c] + m-Tolualdehyde0 [oryzae_c] + 0.01 oryzae_rxn03935_oryzae_c0_oryzae_c upper bound [fraction_reaction] <=> 2 H+0 [oryzae_c] + NADPH0 [oryzae_c] + m-toluate0 [oryzae_c] + 0.01 oryzae_rxn03935_oryzae_c0_oryzae_c lower bound [fraction_reaction] | several | 1.2.1.28 | oryzae_NC_016616_1_1524762_1526264 | -

Genes: oryzae_NC_016616_1_2369822_2368815, oryzae_NC_016616_1_1524762_1526264